# Oxidative phosphorylation - Microbacterium sp. HA-8
KEGG pathway mici00190
Organism: Microbacterium sp. HA-8 (Prokaryotes > Bacteria > Actinomycetota > Microbacterium)
Genes are placed on KEGG's reference pathway by orthology. The organism may not use every step.
Class: Metabolism > Energy metabolism

Reactions
* Succinate + Quinone => Fumarate + Hydroquinone. Quinone + Succinate <=> Hydroquinone + Fumarate (R02164, EC 1.3.5.1). Catalysed by succinate dehydrogenase flavoprotein subunit: sdhA (AB2L57_13710); succinate dehydrogenase iron-sulfur subunit: AB2L57_13715; succinate dehydrogenase cytochrome b subunit: sdhC (AB2L57_13700); succinate dehydrogenase membrane anchor subunit: AB2L57_13705.

Other genes on the map
* AB2L57_06870: NAD(P)/FAD-dependent oxidoreductase [K03885; EC 1.6.5.9]
* AB2L57_08595: Rieske 2Fe-2S domain-containing protein [K03890; EC 7.1.1.8]
* AB2L57_08590: cytochrome bc complex cytochrome b subunit [K03891; EC 7.1.1.8]
* AB2L57_08600: c-type cytochrome [K03889; EC 7.1.1.8]
* AB2L57_08820: heme o synthase [K02257; EC 2.5.1.141]
* AB2L57_08580: cytochrome c oxidase subunit 4 [K27109; EC 7.1.1.9]
* AB2L57_08605: heme-copper oxidase subunit III [K02276; EC 7.1.1.9]
* ctaD (AB2L57_08575): (GenBank) cytochrome c oxidase subunit I [K02274; EC 7.1.1.9]
* coxB (AB2L57_08570): (GenBank) cytochrome c oxidase subunit II [K02275; EC 7.1.1.9]
* AB2L57_08830: heme
* AB2L57_14275: cytochrome ubiquinol oxidase subunit I [K00425; EC 7.1.1.7]
* cydB (AB2L57_14280): (GenBank) cytochrome d ubiquinol oxidase subunit II [K00426; EC 7.1.1.7]
* atpA (AB2L57_12790): (GenBank) F0F1 ATP synthase subunit alpha [K02111; EC 7.1.2.2, 7.2.2.1]
* atpD (AB2L57_12780): (GenBank) F0F1 ATP synthase subunit beta [K02112; EC 7.1.2.2, 7.2.2.1]
* AB2L57_12785: F0F1 ATP synthase subunit gamma [K02115]
* AB2L57_12795: F0F1 ATP synthase subunit delta [K02113]
* AB2L57_12775: F0F1 ATP synthase subunit epsilon [K02114]
* atpB (AB2L57_12810): (GenBank) F0F1 ATP synthase subunit [K02108]
* AB2L57_12800: F0F1 ATP synthase subunit
* atpE (AB2L57_12805): (GenBank) F0F1 ATP synthase subunit [K02110]

Modules complete in this genome
* Succinate dehydrogenase, prokaryotes (M00149)
* Cytochrome bc1 complex respiratory unit (M00151)
* Cytochrome c oxidase, prokaryotes (M00155)
* F-type ATPase, prokaryotes and chloroplasts (M00157)
